Biosynthesis of various plant secondary metabolites - Synechocystis sp. LKSZ1
KEGG pathway syns00999
Organism: Synechocystis sp. LKSZ1 (Prokaryotes > Bacteria > Cyanobacteriota > Synechocystis)
Projected from a reference pathway through KEGG orthologs, so not all of it need apply to this organism.
Only part of this genome's gene assignments is listed here.
Class: Metabolism > Biosynthesis of other secondary metabolites

Reactions:
- L-Methionine => S-Adenosyl-L-methionine. Orthophosphate + Diphosphate + S-Adenosyl-L-methionine <=> ATP + L-Methionine + H2O (R00177, EC 2.5.1.6). Catalysed by S-adenosylmethionine synthetase: metK (OLK001_00530).
